A KEGG organism pathway
Organism: Hydrogenophaga pseudoflava (Prokaryotes > Bacteria > Betaproteobacteria > Hydrogenophaga) (part 2 of 2)
Projected from a reference pathway through KEGG orthologs, so not all of it need apply to this organism.

Reaction sequence 15 (genes listed for only part of it)
2) Precorrin 2 => Sirohydrochlorin. Reaction R03947. No gene is listed for this step.
3) Sirohydrochlorin => Cobalt-sirohydrochlorin. Sirohydrochlorin + Cobalt ion <=> Cobalt-sirohydrochlorin + 2 H+ (R05807, EC 4.99.1.3). Catalysed by sirohydrochlorin cobaltochelatase: cbiX1 (HPF_13625), cbiX2 (HPF_17640).
4) Cobalt-sirohydrochlorin => Cobalt-factor III. Cobalt-sirohydrochlorin + S-Adenosyl-L-methionine <=> Cobalt-factor III + S-Adenosyl-L-homocysteine (R05808, EC 2.1.1.151). Catalysed by precorrin-2/cobalt-factor-2 C20-methyltransferase: cbiL (HPF_17620).
5) Cobalt-factor III => Cobalt-precorrin 4. S-Adenosyl-L-methionine + Cobalt-factor III + Reduced acceptor <=> S-Adenosyl-L-homocysteine + Cobalt-precorrin 4 + Acceptor (R11580, EC 2.1.1.272). Catalysed by cobalt-factor III methyltransferase: cbiH (HPF_17610).
6) Cobalt-precorrin 4 => Cobalt-precorrin 5A. Cobalt-precorrin 4 + S-Adenosyl-L-methionine <=> Cobalt-precorrin 5A + S-Adenosyl-L-homocysteine (R05810, EC 2.1.1.271). Catalysed by precorrin-4/cobalt-precorrin-4 C11-methyltransferase: cbiF (HPF_17645).
7) Cobalt-precorrin 5A => Cobalt-precorrin 5B. Cobalt-precorrin 5A + H2O <=> Cobalt-precorrin 5B + Acetaldehyde (R07772, EC 3.7.1.12). Catalysed by cobalt-precorrin 5A hydrolase: HPF_17615.
8) Cobalt-precorrin 5B => Cobalt-precorrin 6. Cobalt-precorrin 5B + S-Adenosyl-L-methionine <=> Cobalt-precorrin 6 + S-Adenosyl-L-homocysteine (R07773, EC 2.1.1.195). Catalysed by cobalt-precorrin-5B (C1)-methyltransferase: HPF_17630.
9) Cobalt-precorrin 6 => Cobalt-dihydro-precorrin 6. Reaction R05812. No gene is listed for this step.
10) Cobalt-dihydro-precorrin 6 => Cobalt-precorrin 7. Cobalt-dihydro-precorrin 6 + S-Adenosyl-L-methionine <=> Cobalt-precorrin 7 + S-Adenosyl-L-homocysteine + CO2 (R07774, EC 2.1.1.196). Catalysed by precorrin-6B C5,15-methyltransferase / cobalt-precorrin-6B C5,C15-methyltransferase: cobL (HPF_17625).
11) Cobalt-precorrin 7 => Cobalt-precorrin 8. Cobalt-precorrin 7 + S-Adenosyl-L-methionine <=> Cobalt-precorrin 8 + S-Adenosyl-L-homocysteine (R07775, EC 2.1.1.289). Catalysed by precorrin-6B C5,15-methyltransferase / cobalt-precorrin-6B C5,C15-methyltransferase: cobL.
12) Cobalt-precorrin 8 <=> Cobyrinate (R05814, EC 5.4.99.60). Catalysed by precorrin-8X/cobalt-precorrin-8 methylmutase: cobH (HPF_17635).
13) Cobyrinate => Cob(II)yrinate a,c diamide. Cobyrinate + 2 L-Glutamine + 2 ATP + 2 H2O <=> Cob(II)yrinate a,c diamide + 2 L-Glutamate + 2 ADP + 2 Orthophosphate (R05815, EC 6.3.5.11). Catalysed by cobyrinic acid a,c-diamide synthase: cobB (HPF_10100).

Reaction sequence 16 (genes listed for only part of it)
1) Malonyl-[acyl-carrier protein] => Malonyl-[acp] methyl ester. S-Adenosyl-L-methionine + Malonyl-[acyl-carrier protein] <=> S-Adenosyl-L-homocysteine + Malonyl-[acp] methyl ester (R09543, EC 2.1.1.197). Catalysed by malonyl-CoA O-methyltransferase: HPF_04715.
2) Malonyl-[acp] methyl ester => 3-Ketoglutaryl-[acp] methyl ester. Malonyl-[acp] methyl ester + Malonyl-[acyl-carrier protein] <=> 3-Ketoglutaryl-[acp] methyl ester + CO2 + Acyl-carrier protein (R10115, EC 2.3.1.179, 2.3.1.41). Catalysed by 3-oxoacyl-[acyl-carrier-protein] synthase I: fabF1 (HPF_16200), fabF2 (HPF_16265); 3-oxoacyl-[acyl-carrier-protein] synthase II: fabF3 (HPF_16315), fabF4 (HPF_18695).
3) 3-Ketoglutaryl-[acp] methyl ester => 3-Hydroxyglutaryl-[acp] methyl ester. 3-Ketoglutaryl-[acp] methyl ester + NADPH + H+ <=> 3-Hydroxyglutaryl-[acp] methyl ester + NADP+ (R10116, EC 1.1.1.100). Catalysed by 3-oxoacyl-[acyl-carrier protein] reductase: fabG1 (HPF_00360), fabG7 (HPF_10745), fabG9 (HPF_13275), fabG10 (HPF_16250), fabG11 (HPF_18705), fabG12 (HPF_19095).
4) 3-Hydroxyglutaryl-[acp] methyl ester => Enoylglutaryl-[acp] methyl ester. 3-Hydroxyglutaryl-[acp] methyl ester <=> Enoylglutaryl-[acp] methyl ester + H2O (R10117, EC 4.2.1.59). Catalysed by 3-hydroxyacyl-[acyl-carrier-protein] dehydratase: fabZ (HPF_10425), HPF_16300.
5) Enoylglutaryl-[acp] methyl ester => Glutaryl-[acp] methyl ester. Enoylglutaryl-[acp] methyl ester + NADPH + H+ <=> Glutaryl-[acp] methyl ester + NADP+ (R10118, EC 1.3.1.10). Catalysed by enoyl-[acyl-carrier protein] reductase I: fabI (HPF_11105).
6) Glutaryl-[acp] methyl ester => 3-Ketopimeloyl-[acp] methyl ester. Glutaryl-[acp] methyl ester + Malonyl-[acyl-carrier protein] <=> 3-Ketopimeloyl-[acp] methyl ester + CO2 + Acyl-carrier protein (R10119, EC 2.3.1.179, 2.3.1.41). Catalysed by 3-oxoacyl-[acyl-carrier-protein] synthase I: fabF1, fabF2; 3-oxoacyl-[acyl-carrier-protein] synthase II: fabF3, fabF4.
7) 3-Ketopimeloyl-[acp] methyl ester => 3-Hydroxypimeloyl-[acp] methyl ester. 3-Ketopimeloyl-[acp] methyl ester + NADPH + H+ <=> 3-Hydroxypimeloyl-[acp] methyl ester + NADP+ (R10120, EC 1.1.1.100). Catalysed by 3-oxoacyl-[acyl-carrier protein] reductase: fabG1, fabG7, fabG9, fabG10, fabG11, fabG12.
8) 3-Hydroxypimeloyl-[acp] methyl ester => Enoylpimeloyl-[acp] methyl ester. 3-Hydroxypimeloyl-[acp] methyl ester <=> Enoylpimeloyl-[acp] methyl ester + H2O (R10121, EC 4.2.1.59). Catalysed by 3-hydroxyacyl-[acyl-carrier-protein] dehydratase: fabZ, HPF_16300.
9) Enoylpimeloyl-[acp] methyl ester => Pimeloyl-[acyl-carrier protein] methyl ester. Enoylpimeloyl-[acp] methyl ester + NADPH + H+ <=> Pimeloyl-[acyl-carrier protein] methyl ester + NADP+ (R10122, EC 1.3.1.10). Catalysed by enoyl-[acyl-carrier protein] reductase I: fabI.
10) Pimeloyl-[acyl-carrier protein] methyl ester => Pimeloyl-[acyl-carrier protein]. Reaction R09725. No gene is listed for this step.

Reaction sequence 17
1) L-Glutamine => Carbamoyl phosphate. 2 ATP + L-Glutamine + HCO3- + H2O <=> 2 ADP + Orthophosphate + L-Glutamate + Carbamoyl phosphate (R00575, EC 6.3.5.5). Catalysed by carbamoyl-phosphate synthase large subunit: carB (HPF_10460); carbamoyl-phosphate synthase small subunit: carA (HPF_10450).
2) Carbamoyl phosphate => N-Carbamoyl-L-aspartate. Carbamoyl phosphate + L-Aspartate <=> Orthophosphate + N-Carbamoyl-L-aspartate (R01397, EC 2.1.3.2). Catalysed by aspartate carbamoyltransferase catalytic subunit: pyrB (HPF_04530).
3) N-Carbamoyl-L-aspartate => (S)-Dihydroorotate. (S)-Dihydroorotate + H2O <=> N-Carbamoyl-L-aspartate (R01993, EC 3.5.2.3). Catalysed by dihydroorotase: pyrC1 (HPF_03870), pyrC2 (HPF_04540).
4) (S)-Dihydroorotate => Orotate. (S)-Dihydroorotate + Quinone <=> Orotate + Hydroquinone (R01868, EC 1.3.5.2). Catalysed by dihydroorotate dehydrogenase: pyrD (HPF_14630).
5) Orotate + 5-Phospho-alpha-D-ribose 1-diphosphate => Orotidine 5'-phosphate. Orotidine 5'-phosphate + Diphosphate <=> Orotate + 5-Phospho-alpha-D-ribose 1-diphosphate (R01870, EC 2.4.2.10). Catalysed by orotate phosphoribosyltransferase: pyrE (HPF_01585).
6) Orotidine 5'-phosphate => UMP. Orotidine 5'-phosphate <=> UMP + CO2 (R00965, EC 4.1.1.23). Catalysed by orotidine-5'-phosphate decarboxylase: HPF_22200.

Reaction sequence 18 (genes listed for only part of it)
1) Uroporphyrinogen III => Precorrin 2. Reaction R03194 (cysG2, sumT, hemX), as in step 1 of reaction sequence 15.
2) Precorrin 2 => Precorrin 3A. S-Adenosyl-L-methionine + Precorrin 2 <=> S-Adenosyl-L-homocysteine + Precorrin 3A + H+ (R03948, EC 2.1.1.130). Catalysed by precorrin-2/cobalt-factor-2 C20-methyltransferase: cbiL.
3) Precorrin 3A => Precorrin 3B. Reaction R05217. No gene is listed for this step.
4) Precorrin 3B => Precorrin 4. Reaction R05180. No gene is listed for this step.
5) Precorrin 4 => Precorrin 5. S-Adenosyl-L-methionine + Precorrin 4 <=> S-Adenosyl-L-homocysteine + Precorrin 5 (R05181, EC 2.1.1.133). Catalysed by precorrin-4/cobalt-precorrin-4 C11-methyltransferase: cbiF.
6) Precorrin 5 => Precorrin 6X. Reaction R05219. No gene is listed for this step.
7) Precorrin 6X => Precorrin 6Y. Reaction R05150. No gene is listed for this step.
8) Precorrin 6Y => Precorrin 8X. 2 S-Adenosyl-L-methionine + Precorrin 6Y <=> 2 S-Adenosyl-L-homocysteine + Precorrin 8X + CO2 (R05149, EC 2.1.1.132). Catalysed by precorrin-6B C5,15-methyltransferase / cobalt-precorrin-6B C5,C15-methyltransferase: cobL.
9) Precorrin 8X <=> Hydrogenobyrinate (R05177, EC 5.4.99.61). Catalysed by precorrin-8X/cobalt-precorrin-8 methylmutase: cobH.
10) Hydrogenobyrinate => Hydrogenobyrinate a,c diamide. Hydrogenobyrinate + 2 L-Glutamine + 2 ATP + 2 H2O <=> Hydrogenobyrinate a,c diamide + 2 Orthophosphate + 2 L-Glutamate + 2 ADP (R05224, EC 6.3.5.9). Catalysed by cobyrinic acid a,c-diamide synthase: cobB.
11) Hydrogenobyrinate a,c diamide => Cob(II)yrinate a,c diamide. Reaction R05227. No gene is listed for this step.

Reaction sequence 19 (genes listed for only part of it)
1) L-Tryptophan => L-Formylkynurenine. L-Tryptophan + Oxygen <=> L-Formylkynurenine (R00678, EC 1.13.11.11). Catalysed by tryptophan 2,3-dioxygenase: kynA (HPF_07040).
2) L-Formylkynurenine => L-Kynurenine. L-Formylkynurenine + H2O <=> Formate + L-Kynurenine (R01959, EC 3.5.1.9). Catalysed by arylformamidase: kynB3 (HPF_07050).
3) L-Kynurenine => 3-Hydroxy-L-kynurenine. Reaction R01960. No gene is listed for this step.
4) 3-Hydroxy-L-kynurenine => 3-Hydroxyanthranilate. 3-Hydroxy-L-kynurenine + H2O <=> 3-Hydroxyanthranilate + L-Alanine (R02668, EC 3.7.1.3). Catalysed by kynureninase: kynU (HPF_07045).
5) 3-Hydroxyanthranilate => 2-Amino-3-carboxymuconate semialdehyde. Reaction R02665. No gene is listed for this step.
6) 2-Amino-3-carboxymuconate semialdehyde => Quinolinate. Quinolinate + H2O <=> 2-Amino-3-carboxymuconate semialdehyde (R04293). Non-enzymatic.
7) Quinolinate => Nicotinate D-ribonucleotide. Reaction R03348 (nadC), as in step 3 of reaction sequence 7.
8) Nicotinate D-ribonucleotide => Deamino-NAD+. Reaction R03005 (nadD), as in step 4 of reaction sequence 7.
9) Deamino-NAD+ => NAD+. Reaction R00257 (nadE1, nadE2), as in step 5 of reaction sequence 7.

Reaction sequence 20 (genes listed for only part of it)
1) Sulfur-carrier protein => Adenylyl-[sulfur-carrier protein]. Reaction R07459. No gene is listed for this step.
2) Adenylyl-[sulfur-carrier protein] => Thiocarboxy-[sulfur-carrier protein]. Reaction R07461. No gene is listed for this step.
3) New starting compound: Glycine => Iminoglycine. Glycine + Oxygen <=> Iminoglycine + Hydrogen peroxide (R07463, EC 1.4.3.19). Catalysed by glycine oxidase: HPF_05625.
4) 1-Deoxy-D-xylulose 5-phosphate + Iminoglycine + Thiocarboxy-[sulfur-carrier protein] => 2-[(2R,5Z)-2-Carboxy-4-methylthiazol-5(2H)-ylidene]ethyl phosphate. 1-Deoxy-D-xylulose 5-phosphate + Iminoglycine + Thiocarboxy-[sulfur-carrier protein] <=> 2-[(2R,5Z)-2-Carboxy-4-methylthiazol-5(2H)-ylidene]ethyl phosphate + Sulfur-carrier protein + 2 H2O (R10247, EC 2.8.1.10). Catalysed by thiazole synthase: thiG (HPF_05595).
5) 2-[(2R,5Z)-2-Carboxy-4-methylthiazol-5(2H)-ylidene]ethyl phosphate => 2-(2-Carboxy-4-methylthiazol-5-yl)ethyl phosphate. Reaction R09977. No gene is listed for this step.
6) New starting compound: Aminoimidazole ribotide => 4-Amino-2-methyl-5-(phosphooxymethyl)pyrimidine. Aminoimidazole ribotide + S-Adenosyl-L-methionine <=> 4-Amino-2-methyl-5-(phosphooxymethyl)pyrimidine + 5'-Deoxyadenosine + L-Methionine + Formate + CO (R03472, EC 4.1.99.17). Catalysed by phosphomethylpyrimidine synthase: thiC (HPF_05630).
7) 4-Amino-2-methyl-5-(phosphooxymethyl)pyrimidine => 4-Amino-5-hydroxymethyl-2-methylpyrimidine diphosphate. ATP + 4-Amino-2-methyl-5-(phosphooxymethyl)pyrimidine <=> ADP + 4-Amino-5-hydroxymethyl-2-methylpyrimidine diphosphate (R04509, EC 2.7.4.7). Catalysed by hydroxymethylpyrimidine/phosphomethylpyrimidine kinase: thiD1 (HPF_04475); hydroxymethylpyrimidine kinase / phosphomethylpyrimidine kinase / thiamine-phosphate diphosphorylase: thiD2 (HPF_05590).
8) 4-Amino-5-hydroxymethyl-2-methylpyrimidine diphosphate + 2-(2-Carboxy-4-methylthiazol-5-yl)ethyl phosphate => Thiamin monophosphate. 4-Amino-5-hydroxymethyl-2-methylpyrimidine diphosphate + 2-(2-Carboxy-4-methylthiazol-5-yl)ethyl phosphate <=> Thiamin monophosphate + Diphosphate + CO2 (R10712, EC 2.5.1.3). Catalysed by hydroxymethylpyrimidine kinase / phosphomethylpyrimidine kinase / thiamine-phosphate diphosphorylase: thiD2.
9) Thiamin monophosphate => Thiamin diphosphate. ATP + Thiamin monophosphate <=> ADP + Thiamin diphosphate (R00617, EC 2.7.4.16). Catalysed by thiamine-monophosphate kinase: thiL (HPF_21645).

Reaction sequence 21 (genes listed for only part of it)
1) D-Erythrose 4-phosphate <=> 4-Phospho-D-erythronate. Reaction R01825. No gene is listed for this step.
2) 4-Phospho-D-erythronate <=> 2-Oxo-3-hydroxy-4-phosphobutanoate. Reaction R04210. No gene is listed for this step.
3) 2-Oxo-3-hydroxy-4-phosphobutanoate <=> O-Phospho-4-hydroxy-L-threonine. O-Phospho-4-hydroxy-L-threonine + 2-Oxoglutarate <=> 2-Oxo-3-hydroxy-4-phosphobutanoate + L-Glutamate (R05085, EC 2.6.1.52). Catalysed by phosphoserine aminotransferase: serC (HPF_17210).
4) O-Phospho-4-hydroxy-L-threonine => 2-Amino-3-oxo-4-phosphonooxybutyrate. O-Phospho-4-hydroxy-L-threonine + NAD+ <=> 2-Amino-3-oxo-4-phosphonooxybutyrate + NADH + H+ (R05681, EC 1.1.1.262). Catalysed by 4-hydroxythreonine-4-phosphate dehydrogenase: pdxA2 (HPF_19620).
5) 2-Amino-3-oxo-4-phosphonooxybutyrate => 3-Amino-2-oxopropyl phosphate. 2-Amino-3-oxo-4-phosphonooxybutyrate <=> 3-Amino-2-oxopropyl phosphate + CO2 (R07406, EC 1.1.1.262). Catalysed by 4-hydroxythreonine-4-phosphate dehydrogenase: pdxA2.
6) 3-Amino-2-oxopropyl phosphate => Pyridoxine phosphate. 3-Amino-2-oxopropyl phosphate + 1-Deoxy-D-xylulose 5-phosphate <=> Pyridoxine phosphate + Orthophosphate + 2 H2O (R05838, EC 2.6.99.2). Catalysed by pyridoxine 5-phosphate synthase: pdxJ (HPF_18635).
7) Pyridoxine phosphate => Pyridoxal phosphate. Pyridoxine phosphate + Oxygen <=> Hydrogen peroxide + Pyridoxal phosphate (R00278, EC 1.4.3.5). Catalysed by pyridoxamine 5'-phosphate oxidase: pdxH (HPF_07170).

Reaction sequence 22 (genes listed for only part of it)
1) Tetrahydrofolate => 5,10-Methylenetetrahydrofolate. 5,10-Methylenetetrahydrofolate + Glycine + H2O <=> Tetrahydrofolate + L-Serine (R00945, EC 2.1.2.1). Catalysed by glycine hydroxymethyltransferase: glyA2 (HPF_16100).
2) 5,10-Methylenetetrahydrofolate <=> 5,10-Methenyltetrahydrofolate. 5,10-Methylenetetrahydrofolate + NADP+ <=> 5,10-Methenyltetrahydrofolate + NADPH (R01220, EC 1.5.1.5). Catalysed by methylenetetrahydrofolate dehydrogenase (NADP+) / methenyltetrahydrofolate cyclohydrolase: folD (HPF_10490).
3) 5,10-Methenyltetrahydrofolate <=> 10-Formyltetrahydrofolate. 5,10-Methenyltetrahydrofolate + H2O <=> 10-Formyltetrahydrofolate + H+ (R01655, EC 3.5.4.9). Catalysed by methylenetetrahydrofolate dehydrogenase (NADP+) / methenyltetrahydrofolate cyclohydrolase: folD.
4) 10-Formyltetrahydrofolate => Tetrahydrofolate. Reaction R00943. No gene is listed for this step.

Further reactions
* 1,4-Dihydroxy-2-naphthoyl-CoA => 1,4-Dihydroxy-2-naphthoate. 1,4-Dihydroxy-2-naphthoyl-CoA + H2O <=> 1,4-Dihydroxy-2-naphthoate + CoA (R07262, EC 3.1.2.28). Catalysed by 1,4-dihydroxy-2-naphthoyl-CoA hydrolase: HPF_00795.
* 1,4-Dihydroxy-2-naphthoate + all-trans-Polyprenyl diphosphate => Demethylmenaquinol. all-trans-Polyprenyl diphosphate + 1,4-Dihydroxy-2-naphthoate <=> Demethylmenaquinol + Diphosphate + CO2 (R10757, EC 2.5.1.74). Catalysed by 1,4-dihydroxy-2-naphthoate polyprenyltransferase: menA (HPF_00510).
* Demethylmenaquinol => Menaquinol. Demethylmenaquinol + S-Adenosyl-L-methionine <=> Menaquinol + S-Adenosyl-L-homocysteine (R09736, EC 2.1.1.163). Catalysed by demethylmenaquinone methyltransferase / 2-methoxy-6-polyprenyl-1,4-benzoquinol methylase: ubiE1, ubiE2.
* 5-Methoxy-2-methyl-3-(all-trans-polyprenyl)benzene-1,4-diol => 3-Demethylubiquinol. 5-Methoxy-2-methyl-3-(all-trans-polyprenyl)benzene-1,4-diol + Reduced acceptor + Oxygen <=> 3-Demethylubiquinol + Acceptor + H2O (R12067, EC 1.14.99.60). Catalysed by 3-demethoxyubiquinol 3-hydroxylase: coq7 (HPF_20020).
* Coproporphyrin III => Fe-coproporphyrin III. Fe-coproporphyrin III + 2 H+ <=> Coproporphyrin III + Fe2+ (R11329, EC 4.99.1.9). Catalysed by protoporphyrin/coproporphyrin ferrochelatase: hemH.
* D-Glucose 1-phosphate => UDP-glucose. UTP + D-Glucose 1-phosphate <=> Diphosphate + UDP-glucose (R00289, EC 2.7.7.9). Catalysed by UTP--glucose-1-phosphate uridylyltransferase: gtaB (HPF_18745).
* UDP-glucose => UDP-glucuronate. UDP-glucose + H2O + 2 NAD+ <=> UDP-glucuronate + 2 NADH + 2 H+ (R00286, EC 1.1.1.22). Catalysed by UDPglucose 6-dehydrogenase: ugd (HPF_17805).
* L-Gulonate => L-Gulono-1,4-lactone. L-Gulono-1,4-lactone + H2O <=> L-Gulonate (R02933, EC 3.1.1.17). Catalysed by gluconolactonase: HPF_08000.
* 3-Aminopropanal => beta-Alanine. 3-Aminopropanal + NAD+ + H2O <=> beta-Alanine + NADH + H+ (R00904, EC 1.2.1.3). Catalysed by aldehyde dehydrogenase (NAD+): alkH (HPF_13170).
* 8-Amino-7-(carboxyamino)nonanoate => Dethiobiotin. 8-Amino-7-(carboxyamino)nonanoate + ATP <=> Dethiobiotin + ADP + Orthophosphate (R12934, EC 6.3.3.3). Catalysed by dethiobiotin synthetase: bioD1.
* Siroheme => 12,18-Didecarboxysiroheme. Siroheme <=> 12,18-Didecarboxysiroheme + 2 CO2 (R12000, EC 4.1.1.111). Catalysed by siroheme decarboxylase: HPF_07375, HPF_07380, HPF_07385.
* Chorismate => 4-Amino-4-deoxychorismate. Chorismate + L-Glutamine <=> 4-Amino-4-deoxychorismate + L-Glutamate (R01716, EC 2.6.1.85). Catalysed by para-aminobenzoate synthetase / 4-amino-4-deoxychorismate lyase: pabB (HPF_18365).
* 4-Amino-4-deoxychorismate => 4-Aminobenzoate. 4-Amino-4-deoxychorismate <=> 4-Aminobenzoate + Pyruvate (R05553, EC 4.1.3.38). Catalysed by para-aminobenzoate synthetase / 4-amino-4-deoxychorismate lyase: pabB.
* Phylloquinone => Phylloquinol. Phylloquinone + NADH + H+ <=> Phylloquinol + NAD+ (R03816, EC 1.6.5.2). Catalysed by NAD(P)H dehydrogenase (quinone): pnpB (HPF_16335); NAD(P)H dehydrogenase (quinone): qorB (HPF_15985).
* Heme => Heme O. Heme + H2O + trans,trans-Farnesyl diphosphate <=> Heme O + Diphosphate (R07411, EC 2.5.1.141). Catalysed by heme o synthase: ctaB (HPF_04775).
* Heme O => Heme A. Heme O + H2O + 2 Acceptor <=> Heme A + 2 Reduced acceptor (R07412, EC 1.17.99.9). Catalysed by heme a synthase: ctaA (HPF_04770).
* GTP => 7,8-Dihydroneopterin 3'-triphosphate. GTP + H2O <=> 7,8-Dihydroneopterin 3'-triphosphate + Formate (R00424, EC 3.5.4.16). Catalysed by GTP cyclohydrolase IA: folE.
* 4-Methyl-5-(2-phosphooxyethyl)thiazole + 4-Amino-5-hydroxymethyl-2-methylpyrimidine diphosphate => Thiamin monophosphate. 4-Amino-5-hydroxymethyl-2-methylpyrimidine diphosphate + 4-Methyl-5-(2-phosphooxyethyl)thiazole <=> Diphosphate + Thiamin monophosphate (R03223, EC 2.5.1.3). Catalysed by hydroxymethylpyrimidine kinase / phosphomethylpyrimidine kinase / thiamine-phosphate diphosphorylase: thiD2.
* Menaquinone => Menaquinol. Menaquinone + H+ + NADH <=> Menaquinol + NAD+ (R02964, EC 1.6.5.2). Catalysed by NAD(P)H dehydrogenase (quinone): pnpB; NAD(P)H dehydrogenase (quinone): qorB.
* NAD+ => NADP+. ATP + NAD+ <=> ADP + NADP+ (R00104, EC 2.7.1.23). Catalysed by NAD+ kinase: ppnK (HPF_06610).
* Dihydrofolate <=> Folate. Dihydrofolate + NAD+ <=> Folate + NADH + H+ (R02235, EC 1.5.1.3). Catalysed by dihydrofolate reductase: folA.
* Folate => Tetrahydrofolate. Tetrahydrofolate + 2 NAD+ <=> Folate + 2 NADH + 2 H+ (R00937, EC 1.5.1.3). Catalysed by dihydrofolate reductase: folA.
* Tetrahydrofolate <=> THF-L-glutamate. ATP + Tetrahydrofolate + L-Glutamate <=> ADP + Orthophosphate + THF-L-glutamate (R00942, EC 6.3.2.17). Catalysed by dihydrofolate synthase / folylpolyglutamate synthase: folC.
* Folate => Tetrahydrofolate. Tetrahydrofolate + 2 NADP+ <=> Folate + 2 NADPH + 2 H+ (R00940, EC 1.5.1.3). Catalysed by dihydrofolate reductase: folA.
* Dihydrofolate <=> Folate. Dihydrofolate + NADP+ <=> Folate + NADPH + H+ (R02236, EC 1.5.1.3). Catalysed by dihydrofolate reductase: folA.
* UDP-glucuronate <=> UDP-D-galacturonate (R01385, EC 5.1.3.6). Catalysed by UDP-glucuronate 4-epimerase: HPF_22570.
* 4-Amino-5-hydroxymethyl-2-methylpyrimidine => 4-Amino-2-methyl-5-(phosphooxymethyl)pyrimidine. ATP + 4-Amino-5-hydroxymethyl-2-methylpyrimidine <=> ADP + 4-Amino-2-methyl-5-(phosphooxymethyl)pyrimidine (R03471, EC 2.7.1.49). Catalysed by hydroxymethylpyrimidine/phosphomethylpyrimidine kinase: thiD1; hydroxymethylpyrimidine kinase / phosphomethylpyrimidine kinase / thiamine-phosphate diphosphorylase: thiD2.
* Enzyme N6-(dihydrolipoyl)lysine <=> Enzyme N6-(lipoyl)lysine. Enzyme N6-(dihydrolipoyl)lysine + NAD+ <=> Enzyme N6-(lipoyl)lysine + NADH + H+ (R07618, EC 1.8.1.4). Catalysed by dihydrolipoyl dehydrogenase: lpdA (HPF_10515), lpd (HPF_10580).
* L-Methionine => S-Adenosyl-L-methionine. Orthophosphate + Diphosphate + S-Adenosyl-L-methionine <=> ATP + L-Methionine + H2O (R00177, EC 2.5.1.6). Catalysed by S-adenosylmethionine synthetase: metK (HPF_19875).
* Nicotinate => Nicotinate D-ribonucleotide. Nicotinate D-ribonucleotide + Diphosphate + ADP + Orthophosphate <=> Nicotinate + 5-Phospho-alpha-D-ribose 1-diphosphate + ATP + H2O + H+ (R01724, EC 6.3.4.21). Catalysed by nicotinate phosphoribosyltransferase: pncB2 (HPF_00060).
* Cob(I)alamin => Cobamide coenzyme. ATP + Cob(I)alamin <=> Triphosphate + Cobamide coenzyme (R01492, EC 2.5.1.17). Catalysed by cob(I)alamin adenosyltransferase: yvqK; cob(I)alamin adenosyltransferase: btuR.
* 3-(4-Hydroxyphenyl)pyruvate => Homogentisate. 3-(4-Hydroxyphenyl)pyruvate + Oxygen <=> Homogentisate + CO2 (R02521, EC 1.13.11.27). Catalysed by 4-hydroxyphenylpyruvate dioxygenase: hpd1 (HPF_17010), hpd2 (HPF_21230).
* L-Cysteine => [Enzyme]-S-sulfanylcysteine. [Enzyme]-cysteine + L-Cysteine <=> [Enzyme]-S-sulfanylcysteine + L-Alanine (R07460, EC 2.8.1.7). Catalysed by cysteine desulfurase: iscS (HPF_14675).
* 7,8-Dihydrobiopterin => Tetrahydrobiopterin. Tetrahydrobiopterin + NADP+ <=> 7,8-Dihydrobiopterin + NADPH + H+ (R11765, EC 1.5.1.3). Catalysed by dihydrofolate reductase: folA.
* THF-polyglutamate <=> THF-polyglutamate. ATP + THF-polyglutamate(n) + L-Glutamate <=> ADP + Orthophosphate + THF-polyglutamate(n+1) (R04241, EC 6.3.2.17). Catalysed by dihydrofolate synthase / folylpolyglutamate synthase: folC.

Other genes on the map
* HPF_22410: SCP-2 sterol transfer family protein [K24843]

Name of this pathway: Biosynthesis of cofactors - Hydrogenophaga pseudoflava
KEGG pathway hpse01240

Modules complete in this genome
* Riboflavin biosynthesis, plants and bacteria, GTP => riboflavin/FMN/FAD (M00125)
* Tetrahydrofolate biosynthesis, GTP => THF (M00126)
* Adenine ribonucleotide biosynthesis, IMP => ADP,ATP (M00049)
* Pyrimidine ribonucleotide biosynthesis, UMP => UDP/UTP,CDP/CTP (M00052)
* NAD biosynthesis, aspartate => quinolinate => NAD (M00115)
* Glutathione biosynthesis, glutamate => glutathione (M00118)
* Pantothenate biosynthesis, valine/L-aspartate => pantothenate (M00119)
* Coenzyme A biosynthesis, pantothenate => CoA (M00120)
* Heme biosynthesis, plants and bacteria, glutamate => heme (M00121)
* Cobalamin biosynthesis, cobyrinate a,c-diamide => cobalamin (M00122)
* Biotin biosynthesis, pimeloyl-ACP/CoA => biotin (M00123)
* Lipoic acid biosynthesis, plants and bacteria, octanoyl-ACP => dihydrolipoyl-E2/H (M00881)
* Molybdenum cofactor biosynthesis, GTP => molybdenum cofactor (M00880)
* Ubiquinone biosynthesis, O2-independent, prokaryotes, chorismate (+ polyprenyl-PP) => ubiquinol (M00989)
